Valine, leucine and isoleucine degradation in Auritidibacter ignavus
Subsystem of 678932.3 (emmamglass/ProbioticsAndWomensHealth), a genome-scale metabolic model of Auritidibacter ignavus. It holds 20 reactions and 33 genes.
The model file names no subsystems; reactions are grouped by the subsystem or pathway that their identifiers have in BiGG, VMH, KEGG or MetaCyc, so a group may be only a fragment of its pathway.
Identifiers like aul:DCC27_002795 are KEGG genes, often of other species, which seem to stand in for this genome's matching genes.

1. (S)-3-Hydroxyisobutyryl-CoA hydro-lyase, EC 4.2.1.17
   Methacrylyl-CoA + H2O <-> (S)-3-Hydroxyisobutyryl-CoA  (cytosol)
   Genes: aul:DCC27_002795 or aul:DCC27_009780 or aul:DCC27_005750 or aul:DCC27_008385 or aul:DCC27_005760 or dex:HWD60_13890

2. Unsaturated Acyl-Coa Hydratase, EC 4.2.1.17
   2-methyl-3-hydroxy-butyryl-CoA <-> Tiglyl-CoA + H2O  (cytosol)
   Genes: aul:DCC27_002795 or aul:DCC27_009780 or aul:DCC27_005750 or aul:DCC27_008385 or aul:DCC27_005760 or dex:HWD60_13890

3. Isovaleryl-Coa Dehydrogenase, EC 1.3.8.4, 1.3.99.10, 1.3.99.3
   FAD + Isovaleryl-CoA <-> FADH2 + Dimethylacryloyl-CoA  (cytosol)
   Genes: flh:EJ997_05905 or fre:Franean1_4497 or aul:DCC27_009715 or fsl:EJO69_04790 or rpa:RPA1709 or aul:DCC27_008875 or rha:RHA1_ro10306

4. Enoyl-Coa Hydratase, 3-Hydroxyisovaleryl-Coa Forming, EC 4.2.1.17
   Dimethylacryloyl-CoA + H2O <-> 3-Hydroxyisovaleryl-CoA  (cytosol)
   Genes: aul:DCC27_002795 or aul:DCC27_009780 or aul:DCC27_005750 or aul:DCC27_008385 or aul:DCC27_005760 or dex:HWD60_13890

5. Beta-Methylcrotonyl-Coa Carboxylase, EC 6.4.1.4
   ATP + H2CO3 + Dimethylacryloyl-CoA -> 3-Methylglutaconyl-CoA + ADP + Phosphate + H+  (cytosol)
   Genes: ctm:Cabther_A2118 or aul:DCC27_004970

6. (S)-3-Hydroxy-3-Methylglutaryl-Coa Hydro-Lyase (Trans-3-Methylglutaconyl-Coa-Forming), EC 4.2.1.18
   HMG-CoA <-> 3-Methylglutaconyl-CoA + H2O  (cytosol)

7. (2S,3S)-3-hydroxy-2-methylbutanoyl-CoA:NAD+ oxidoreductase, EC 1.1.1.178, 1.1.1.35
   NAD + 2-methyl-3-hydroxy-butyryl-CoA <-> 2-Methylacetoacetyl-CoA + NADH + H+  (cytosol)
   Genes: aul:DCC27_008385 or sure:SporoP32a_04750 or aul:DCC27_010120

8. Acetyl-Coa C-Acyltransferase, EC 2.3.1.16, 2.3.1.9
   CoA + 2-Methylacetoacetyl-CoA <-> Acetyl-CoA + Propionyl-CoA  (cytosol)
   Genes: art:Arth_4073

9. Methylmalonate-Semialdehyde Dehydrogenase (Acylating), EC 1.2.1.27
   (2S)-2-methyl-3-oxopropanoate + NAD + CoA <-> NADH + CO2 + Propionyl-CoA  (cytosol)
   Genes: aul:DCC27_005765 or krh:KRH_23280

10. Propionyl-Coa Carboxylase, EC 6.4.1.3
   H2CO3 + ATP + Propionyl-CoA -> D-methylmalonyl-CoA + ADP + Phosphate + H+  (cytosol)
   Genes: aul:DCC27_002800 or aul:DCC27_005890 or aul:DCC27_004975 or aul:DCC27_005905 or aul:DCC27_011010 or sal:Sala_1854

11. 3-Hydroxy-2-methylpropanoate:NAD+ oxidoreductase, EC 1.1.1.31, 1.1.1.35
   (2R)-3-hydroxy-2-methylpropanoate + NAD <-> NADH + H+ + (2S)-2-methyl-3-oxopropanoate  (cytosol)
   Genes: aul:DCC27_008385 or aul:DCC27_005755 or aul:DCC27_010120 or chn:A605_01220

12. L-3-Amino-isobutanoate:2-oxoglutarate aminotransferase, EC 2.6.1.22
   L-3-Amino-isobutyrate + 2-Oxoglutarate <-> L-Glutamate + 3-Oxo-2-methylpropanoate  (cytosol)
   Genes: aul:DCC27_008665

13. Valine Transaminase, EC 2.6.1.42, 2.6.1.6
   2-Oxoglutarate + L-Valine <-> L-Glutamate + 3-Methyl-2-oxobutanoate  (cytosol)
   Genes: aul:DCC27_001940

14. Isoleucine Transaminase, EC 2.6.1.42
   L-Isoleucine + 2-Oxoglutarate <-> L-Glutamate + 3MOP  (cytosol)
   Genes: aul:DCC27_001940

15. BRANCHED-CHAINAMINOTRANSFERLEU-RXN, EC 2.6.1.42, 2.6.1.6, 2.6.1.67
   L-Leucine + 2-Oxoglutarate <-> L-Glutamate + 4MOP  (cytosol)
   Genes: aul:DCC27_001940

16. 3-methyl-2-oxobutanoate dehydrogenase, 4-Methyl-2-oxopentanoate transforming, EC 1.2.4.4
   TPP + 4MOP + H+ <-> 3-Methyl-1-hydroxybutyl-TPP + CO2  (cytosol)
   Genes: vbl:L21SP4_02476

17. 3-methyl-2-oxobutanoate dehydrogenase, 3-Methyl-2-oxopentanoate transforming, EC 1.2.4.4
   3MOP + TPP + H+ <-> 2-Methyl-1-hydroxybutyl-TPP + CO2  (cytosol)
   Genes: vbl:L21SP4_02476

18. 3-methyl-2-oxobutanoate dehydrogenase, EC 1.2.4.4
   TPP + H+ + 3-Methyl-2-oxobutanoate <-> CO2 + 2-Methyl-1-hydroxypropyl-TPP  (cytosol)
   Genes: vbl:L21SP4_02476

19. 3-methyl-2-oxobutanoate dehydrogenase, 2-Methyl-1-hydroxypropyl-ThPP transforming, EC 1.2.4.4
   2-Methyl-1-hydroxypropyl-TPP + Lipoamide <-> TPP + S-(2-Methylpropionyl)-dihydrolipoamide  (cytosol)
   Genes: vbl:L21SP4_02476

20. (S)-Methylmalonate semialdehyde:NAD+ oxidoreductase, EC 1.2.1.3
   H2O + NAD + 3-Oxo-2-methylpropanoate <-> Methylmalonate + NADH + 2 H+  (cytosol)
   Genes: aul:DCC27_008820 or bme:BMEII0141